One subsystem of GCA_900106755.1 (dienerlab/2026_strain_course), a genome-scale metabolic model of an organism or community that the file does not name: 7 reactions and 2 genes.

- Glucose-1-phosphate <=> D-glucose-6-phosphate in the cytosol. alpha-D-Glucose 1-phosphate 1,6-phosphomutase (EC 5.4.2.2), encoded by FNNN01000015_1_60. KEGG R08639; MetaNetX MNXR102548.
- Ribose 1-phosphate <=> ribose-5-phosphate in the cytosol. D-Ribose 1,5-phosphomutase (EC 5.4.2.2), encoded by FNNN01000015_1_60. MetaNetX MNXR106810.
- alpha-D-Hexose 1-phosphate <=> alpha-D-Hexose 6-phosphate in the cytosol. alpha-D-Hexose 1-phosphate 1,6-phosphomutase (EC 5.4.2.2), encoded by FNNN01000015_1_60. KEGG R03319; MetaNetX MNXR108091.
- branching glycogen => Glycogen in the cytosol. 1,4-alpha-glucan branching enzyme (glycogen -> bglycogen) (EC 2.4.1.18), encoded by FNNN01000031_1_8.
- Amylose <=> Glycogen in the cytosol. 1,4-alpha-glucan branching enzyme (EC 2.4.1.18), encoded by FNNN01000031_1_8.
- Glucose-1-phosphate <=> beta-D-Glucose 6-phosphate in the cytosol. alpha-D-glucose 1,6-phosphomutase (EC 5.4.2.2), encoded by FNNN01000015_1_60.
- Ribose 1-phosphate <=> alpha-D-Ribose 5-phosphate in the cytosol. D-Ribose 1,5-phosphomutase (EC 5.4.2.2), encoded by FNNN01000015_1_60.

Subsystem: glycogen biosynthesis I (from ADP-D-Glucose)